Lactobacillus rhamnosus 2166 (Tjmoutinho/Lactobacillus): Reactions with no subsystem (part 1 of 3)
Organism: Lacticaseibacillus rhamnosus
334 reactions and 272 genes.

reaction | equation | compartment | EC | gene rule | PMID
N-Acyl-L-aspartate amidohydrolase | H2O + N-Acyl-L-aspartate <-> L-Aspartate + Carboxylic acid | cytosol | 3.5.1.15 | 1381116_._3_._peg_._2260 | -
aminopeptidase | H2O + gly-asp-L <-> Glycine + L-Aspartate | cytosol | 3.4.13.18 | 1381116_._3_._peg_._1899 or (1381116_._3_._peg_._2491 or 1381116_._3_._peg_._3593 or 1381116_._3_._peg_._3594) | -
Gly-Phe aminopeptidase | H2O + Gly-Phe <-> Glycine + L-Phenylalanine | cytosol | 3.4.11.2 | 1381116_._3_._peg_._1899 or (1381116_._3_._peg_._2491 or 1381116_._3_._peg_._3593 or 1381116_._3_._peg_._3594) | -
aminopeptidase | H2O + L-alanylglycine <-> Glycine + L-Alanine | cytosol | 3.4.13.18 | 1381116_._3_._peg_._1899 or (1381116_._3_._peg_._2491 or 1381116_._3_._peg_._3593 or 1381116_._3_._peg_._3594) | -
Gly-Try aminopeptidase | H2O + Gly-Tyr <-> Glycine + L-Tyrosine | cytosol | 3.4.11.2 | 1381116_._3_._peg_._1899 or (1381116_._3_._peg_._2491 or 1381116_._3_._peg_._3593 or 1381116_._3_._peg_._3594) | -
aminopeptidase | H2O + Gly-Gln <-> Glycine + L-Glutamine | cytosol | 3.4.13.18 | 1381116_._3_._peg_._1899 or (1381116_._3_._peg_._2491 or 1381116_._3_._peg_._3593 or 1381116_._3_._peg_._3594) | -
Gly-Cys aminopeptidase | H2O + Gly-Cys <-> Glycine + L-Cysteine | cytosol | 3.4.11.2 | 1381116_._3_._peg_._1899 or (1381116_._3_._peg_._2491 or 1381116_._3_._peg_._3593 or 1381116_._3_._peg_._3594) | -
methionyl aminopeptidase | H2O + gly-glu-L <-> L-Glutamate + Glycine | cytosol | - | 1381116_._3_._peg_._1899 or (1381116_._3_._peg_._2491 or 1381116_._3_._peg_._3593 or 1381116_._3_._peg_._3594) | -
10-Formyltetrahydrofolate:L-glutamate ligase (ADP-forming) | ATP + L-Glutamate + 10-Formyltetrahydrofolate -> ADP + Phosphate + H+ + 10-Formyl-THF-L-glutamate | cytosol | 6.3.2.12, 6.3.2.17 | (1381116_._3_._peg_._2973 or 1381116_._3_._peg_._2974) and (1381116_._3_._peg_._2973 or 1381116_._3_._peg_._2974) | -
methionyl aminopeptidase | H2O + ala-L-glu-L <-> L-Glutamate + L-Alanine | cytosol | - | 1381116_._3_._peg_._1899 or (1381116_._3_._peg_._2491 or 1381116_._3_._peg_._3593 or 1381116_._3_._peg_._3594) | -
4-Hydroxy-L-glutamate:2-oxoglutarate aminotransferase | 2-Oxoglutarate + 4-Hydroxy-L-glutamate <-> L-Glutamate + 4-Hydroxy-2-oxoglutarate | cytosol | 2.6.1.23 | 1381116_._3_._peg_._2169 or 1381116_._3_._peg_._2170 or 1381116_._3_._peg_._2490 | -
ATP:L-glutamate 1-phosphotransferase | ATP + L-Glutamate + H+ <-> ADP + L-Glutamyl 1-phosphate | cytosol | 2.7.2.13 | 1381116_._3_._peg_._2759 | -
GramPositiveBiomass auto biomass | 41.2914 ATP + 0.00793966 NAD + 0.00793966 NADP + 0.00793966 CoA + 0.00793966 FAD + 0.00793966 Pyridoxal phosphate + 0.00793966 S-Adenosyl-L-methionine + 0.261005 L-Glutamate + 0.00793966 Heme + 0.00793966 Mn2+ + 0.409331 Glycine + 0.00793966 Zn2+ + 0.267561 L-Alanine + 0.0424026 GTP + 0.323695 L-Lysine + 0.148326 L-Aspartate + 0.00793966 GSH + 0.00793966 Sulfate + 0.193398 L-Arginine + 0.0261242 CTP + 0.261005 L-Glutamine + 0.216753 L-Serine + 0.00793966 TPP + 0.00793966 Cu2+ + 0.113498 L-Methionine + 0.0282247 UTP + 0.00793966 Ca2+ + 0.0544956 L-Tryptophan + 0.176189 L-Phenylalanine + 41.257 H+ + 0.11104 L-Tyrosine + 0.056954 L-Cysteine + 0.00793966 Tetrahydrofolate + 0.00793966 Cl- + 0.34746 L-Leucine + 0.014324 dATP + 0.00793966 Putrescine + 0.0819482 L-Histidine + 0.161028 L-Proline + 0.148326 L-Asparagine + 0.00793966 Co2+ + 0.307716 L-Valine + 0.186842 L-Threonine + 0.00793966 Calomide + 0.00793966 10-Formyltetrahydrofolate + 0.00793966 K+ + 0.00793966 Riboflavin + 0.0125503 dGTP + 0.00793966 Mg + 0.00793966 Spermidine + 0.270429 L-Isoleucine + 0.00793966 5-Methyltetrahydrofolate + 0.0125503 dCTP + 0.014324 TTP + 0.00793966 Siroheme + 0.00180606 Bactoprenyl diphosphate + 0.00793966 Fe2+ + 0.00793966 fe3 + 0.00180606 tcam + 0.00793966 ACP + 0.00793966 2-Demethylmenaquinone 8 + 0.00793966 Menaquinone 8 + 0.00858713 phosphatidylethanolamine dioctadecanoyl + 0.00858713 Phosphatidylglycerol dioctadecanoyl + 0.00793966 Ubiquinone-8 + 0.00180606 Peptidoglycan polymer (n subunits) + 0.00180606 glycerol teichoic acid (n=45), linked, unsubstituted + 0.00180606 glycerol teichoic acid (n=45), linked, D-ala substituted + 0.00180606 glycerol teichoic acid (n=45), linked, glucose substituted + 0.00858713 Diisoheptadecanoylphosphatidylethanolamine + 0.00858713 Dianteisoheptadecanoylphosphatidylethanolamine + 0.00858713 Diisoheptadecanoylphosphatidylglycerol + 0.00858713 Dianteisoheptadecanoylphosphatidylglycerol + 0.00180606 Stearoyllipoteichoic acid (n=24), linked, unsubstituted + 0.00180606 Isoheptadecanoyllipoteichoic acid (n=24), linked, unsubstituted + 0.00180606 Anteisoheptadecanoyllipoteichoic acid (n=24), linked, unsubstituted + 0.00180606 Stearoyllipoteichoic acid (n=24), linked, glucose substituted + 0.00180606 Isoheptadecanoyllipoteichoic acid (n=24), linked, glucose substituted + 0.00180606 Anteisoheptadecanoyllipoteichoic acid (n=24), linked, glucose substituted + 0.00180606 Stearoyllipoteichoic acid (n=24), linked, N-acetyl-D-glucosamine + 0.00180606 Isoheptadecanoyllipoteichoic acid (n=24), linked, N-acetyl-D-glucosamine + 0.00180606 Anteisoheptadecanoyllipoteichoic acid (n=24), linked, N-acetyl-D-glucosamine + 0.00180606 Stearoyllipoteichoic acid (n=24), linked, D-alanine substituted + 0.00180606 Isoheptadecanoyllipoteichoic acid (n=24), linked, D-alanine substituted + 0.00180606 Anteisoheptadecanoyllipoteichoic acid (n=24), linked, D-alanine substituted + 0.00858713 Stearoylcardiolipin (B. subtilis) + 0.00858713 Isoheptadecanoylcardiolipin (B. subtilis) + 0.00858713 Anteisoheptadecanoylcardiolipin (B. subtilis) + Protein biosynthesis + DNA replication + RNA transcription -> 45.354 H2O + 41.257 ADP + 41.2491 Phosphate + 0.184895 PPi + 0.00793966 Dimethylbenzimidazole + 0.00793966 Cobinamide + Biomass + 0.00793966 apo-ACP + 0.00722423 Peptidoglycan polymer (n-1 subunits) | cytosol | - | - | -
Peptidoglycan subunit synthesis | Undecaprenyl-diphospho-N-acetylmuramoyl--N-acetylglucosamine-L-ala-D-glu-meso-2-6-diaminopimeloyl-D-ala-D-ala + Peptidoglycan polymer (n-1 subunits) <-> Bactoprenyl diphosphate + Peptidoglycan polymer (n subunits) | cytosol | - | 1381116_._3_._peg_._2502 or 1381116_._3_._peg_._2503 or 1381116_._3_._peg_._2504 or 1381116_._3_._peg_._472 or 1381116_._3_._peg_._969 | -
Teichoic acid (D-alanine substituted) export | Prenol-45n teichoic acid-alanine substituted + Peptidoglycan polymer (n-1 subunits) -> H+ + Undecaprenylphosphate + glycerol teichoic acid (n=45), linked, D-ala substituted | cytosol | 3.6.3.40 | - | -
Teichoic acid (glucose substituted) export | Prenol-45n teichoic acid-glucose substituted + Peptidoglycan polymer (n-1 subunits) -> H+ + Undecaprenylphosphate + glycerol teichoic acid (n=45), linked, glucose substituted | cytosol | 3.6.3.40 | - | -
Teichoic acid (unsubstituted) export | Prenol-45n teichoic acid + Peptidoglycan polymer (n-1 subunits) -> H+ + Undecaprenylphosphate + glycerol teichoic acid (n=45), linked, unsubstituted | cytosol | 3.6.3.40 | - | -
methionyl aminopeptidase | H2O + ala-L-Thr-L <-> L-Alanine + L-Threonine | cytosol | - | 1381116_._3_._peg_._1899 or (1381116_._3_._peg_._2491 or 1381116_._3_._peg_._3593 or 1381116_._3_._peg_._3594) | -
aminopeptidase | H2O + Ala-Gln <-> L-Alanine + L-Glutamine | cytosol | 3.4.13.18 | 1381116_._3_._peg_._1899 or (1381116_._3_._peg_._2491 or 1381116_._3_._peg_._3593 or 1381116_._3_._peg_._3594) | -
aminopeptidase | H2O + ala-L-asp-L <-> L-Alanine + L-Aspartate | cytosol | 3.4.13.18 | 1381116_._3_._peg_._1899 or (1381116_._3_._peg_._2491 or 1381116_._3_._peg_._3593 or 1381116_._3_._peg_._3594) | -
aminopeptidase | H2O + Ala-His <-> L-Alanine + L-Histidine | cytosol | 3.4.13.18 | 1381116_._3_._peg_._1899 or (1381116_._3_._peg_._2491 or 1381116_._3_._peg_._3593 or 1381116_._3_._peg_._3594) | -
methionyl aminopeptidase | H2O + H+ + met-L-ala-L <-> L-Alanine + L-Methionine | cytosol | - | 1381116_._3_._peg_._1899 or (1381116_._3_._peg_._2491 or 1381116_._3_._peg_._3593 or 1381116_._3_._peg_._3594) | -
aminopeptidase | H2O + Gly-Met <-> Glycine + L-Methionine | cytosol | 3.4.13.18 | 1381116_._3_._peg_._1899 or (1381116_._3_._peg_._2491 or 1381116_._3_._peg_._3593 or 1381116_._3_._peg_._3594) | -
Gly-Leu aminopeptidase | H2O + Gly-Leu <-> Glycine + L-Leucine | cytosol | 3.4.11.2 | 1381116_._3_._peg_._1899 or (1381116_._3_._peg_._2491 or 1381116_._3_._peg_._3593 or 1381116_._3_._peg_._3594) | -
Glycodeoxycholate amidohydrolase | H2O + Glycodeoxycholate <-> Glycine + Deoxycholate | cytosol | 3.5.1.24 | 1381116_._3_._peg_._772 | -
methionyl aminopeptidase | H2O + gly-asn-L <-> Glycine + L-Asparagine | cytosol | - | 1381116_._3_._peg_._1899 or (1381116_._3_._peg_._2491 or 1381116_._3_._peg_._3593 or 1381116_._3_._peg_._3594) | -
Taurodeoxycholate amidohydrolase | H2O + Taurodeoxycholate <-> Taurine + Deoxycholate | cytosol | 3.5.1.24 | 1381116_._3_._peg_._772 | -
N(alpha)-Benzyloxycarbonyl-L-leucine urethanehydrolase | H2O + H+ + N(alpha)-Benzyloxycarbonyl-L-leucine <-> CO2 + L-Leucine + Phenylcarbinol | cytosol | 3.5.1.64 | 1381116_._3_._peg_._1596 | -
thiazole phosphate synthesis | ATP + L-Tyrosine + L-Cysteine + 1-deoxy-D-xylulose5-phosphate -> H2O + CO2 + PPi + AMP + L-Alanine + 2 H+ + 4-Methyl-5--2-phosphoethyl-thiazole + 4-Hydroxy-benzylalcohol | cytosol | - | 1381116_._3_._peg_._2600 or 1381116_._3_._peg_._2601 | -
O-Acylcarnitine acylhydrolase | H2O + O-Acylcarnitine <-> Carboxylic acid + H+ + Carnitine | cytosol | 3.1.1.28 | 1381116_._3_._peg_._615 | -
Acyl-CoA hydrolase | H2O + Acyl-CoA <-> CoA + Carboxylic acid + 2 H+ | cytosol | 3.1.2.18, 3.1.2.19, 3.1.2.20 | 1381116_._3_._peg_._895 | -
palmitoyl-lipoteichoic acid synthesis (n=24), linked, glucose substituted | 24 UDP-glucose + Palmitoyllipoteichoic acid (n=24), linked, unsubstituted <-> 24 UDP + Palmitoyllipoteichoic acid (n=24), linked, glucose substituted | cytosol | 2.4.1.52 | 1381116_._3_._peg_._2485 or 1381116_._3_._peg_._2486 or 1381116_._3_._peg_._2827 or 1381116_._3_._peg_._2828 or 1381116_._3_._peg_._3386 or 1381116_._3_._peg_._3387 or 1381116_._3_._peg_._3388 | -
FACOAL160(ISO) | ATP + CoA + fa6 -> PPi + AMP + fa6coa | cytosol | 6.2.1.3 | 1381116_._3_._peg_._3181 | -
14-methyl-pentadecanoyl-ACP:[acyl-carrier-protein] transferase | CoA + 2 H+ + 14-methyl-pentadecanoyl-ACP <-> fa6coa + ACP | cytosol | 2.3.1.0 | 1381116_._3_._peg_._3140 | -
[Acyl-carrier-protein] acetyltransferase | CoA + Myristoyl-ACP <-> Myristoyl-CoA + ACP | cytosol | - | 1381116_._3_._peg_._3140 | -
stearyl-ACP:[acyl-carrier-protein] transferase | CoA + H+ + Octodecanoyl-ACP <-> strcoa + ACP | cytosol | 2.3.1.3 | 1381116_._3_._peg_._3140 | -
13-methyl-tetra-decanoyl-ACP:[acyl-carrier-protein] transferase | CoA + 2 H+ + 13-methyl-tetra-decanoyl-ACP <-> fa3coa + ACP | cytosol | 2.3.1.0 | 1381116_._3_._peg_._3140 | -
2-methylbutanoyl-CoA:[acyl-carrier-protein] transferase | 2-Methylbutyryl-CoA + ACP <-> CoA + H+ + 2-methylbutyryl-ACP | cytosol | 2.3.1.0 | 1381116_._3_._peg_._3140 | -
4-methyl-3-oxo-hexanoyl-ACP:malonyl-[acyl-carrier-protein] C-acyltransferase (decarboxylating) | Malonyl-acyl-carrierprotein- + 2-methylbutyryl-ACP -> CO2 + ACP + 4-methyl-3-oxo-hexanoyl-ACP | cytosol | 2.3.1.0 | 1381116_._3_._peg_._213 and 1381116_._3_._peg_._3142 | -
2-methylpropionyl-CoA:[acyl-carrier-protein] transferase | Isobutyryl-CoA + ACP <-> CoA + H+ + isobutyryl-ACP | cytosol | 2.3.1.0 | 1381116_._3_._peg_._3140 | -
2-methylpropionyl-ACP:malonyl-[acyl-carrier-protein] C-acyltransferase (decarboxylating) | Malonyl-acyl-carrierprotein- + isobutyryl-ACP -> CO2 + ACP + 4-methyl-3-oxo-pentanoyl-ACP | cytosol | 2.3.1.0 | 1381116_._3_._peg_._213 and 1381116_._3_._peg_._3142 | -
14-methyl-hexa-decanoyl-ACP:[acyl-carrier-protein] transferase | CoA + 2 H+ + 14-methyl-hexa-decanoyl-ACP <-> fa12coa + ACP | cytosol | 2.3.1.0 | 1381116_._3_._peg_._3140 | -
anteisoheptadecanoyl-glycerol-3-phosphate O-acyltransferase | Glycerol-3-phosphate + fa12coa -> CoA + 1-anteisoheptadecanoyl-sn-glycerol 3-phosphate | cytosol | 2.3.1.15 | - | -
anteisoheptadecanoyl-1-acylglycerol-3-phosphate O-acyltransferase | fa12coa + 1-anteisoheptadecanoyl-sn-glycerol 3-phosphate -> CoA + H+ + 1,2-dianteisoheptadecanoyl-sn-glycerol 3-phosphate | cytosol | 2.3.1.51 | - | -
anteisoheptadecanoyl-Diacylglycerol kinase | ATP + 1,2-Dianteisoheptadecanoyl-sn-glycerol <-> ADP + 1,2-dianteisoheptadecanoyl-sn-glycerol 3-phosphate | cytosol | 2.7.1.107 | 1381116_._3_._peg_._3122 | -
anteisoheptadecanoyl-phosphatidate cytidylyltransferase | CTP + 1,2-dianteisoheptadecanoyl-sn-glycerol 3-phosphate <-> PPi + H+ + CDP-1,2-dianteisoheptadecanoylglycerol | cytosol | 2.7.7.41 | 1381116_._3_._peg_._2138 or 1381116_._3_._peg_._2139 | -
anteisoheptadecanoyl-CDPdiacylglycerol:sn-glycerol-3-phosphate 3-phosphatidyltransferase | Glycerol-3-phosphate + CDP-1,2-dianteisoheptadecanoylglycerol <-> CMP + Dianteisoheptadecanoylphosphatidylglycerophosphate | cytosol | 2.7.8.5 | 1381116_._3_._peg_._1643 | -
anteisoheptadecanoyl-Phosphatidylglycerophosphate phosphohydrolase | H2O + Dianteisoheptadecanoylphosphatidylglycerophosphate -> Phosphate + H+ + Dianteisoheptadecanoylphosphatidylglycerol | cytosol | 3.1.3.27 | - | -
anteisoheptadecanoyl-cardiolipin synthase | 2 Dianteisoheptadecanoylphosphatidylglycerol -> Glycerol + Anteisoheptadecanoylcardiolipin (B. subtilis) | cytosol | - | - | -
Glycerophosphodiester phosphodiesterase (Glycerophosphoglycerol) | H2O + Glycerophosphoglycerol <-> H+ + Glycerol-3-phosphate + Glycerol | cytosol | 3.1.4.46 | 1381116_._3_._peg_._1209 or 1381116_._3_._peg_._2353 or 1381116_._3_._peg_._2513 or 1381116_._3_._peg_._2514 | -
isopentadecanoyl-CDPdiacylglycerol:sn-glycerol-3-phosphate 3-phosphatidyltransferase | Glycerol-3-phosphate + CDP-1,2-diisopentadecanoylglycerol <-> CMP + Diisopentadecanoylphosphatidylglycerophosphate | cytosol | 2.7.8.5 | 1381116_._3_._peg_._1643 | -
Lysophospholipase L2 (2-acylglycerophosphotidate, n-C12:0) | H2O + 2-dodecanoyl-sn-glycerol 3-phosphate <-> 2 H+ + Glycerol-3-phosphate + ddca | cytosol | 3.1.1.5 | 1381116_._3_._peg_._3553 | -
Lysophospholipase L1 (2-acylglycerophosphotidate, n-C12:0) (periplasm) | H2O + 1-dodecanoyl-sn-glycerol 3-phosphate <-> H+ + Glycerol-3-phosphate + ddca | cytosol | 3.1.1.5 | 1381116_._3_._peg_._3553 | -
Lysophospholipase L2 (2-acylglycerophosphotidate, n-C18:1) | H2O + 2-octadec-11-enoyl-sn-glycerol 3-phosphate <-> 2 H+ + Glycerol-3-phosphate + octadecenoate | cytosol | 3.1.1.5 | 1381116_._3_._peg_._3553 | -
Lysophospholipase L1 (2-acylglycerophosphotidate, n-C18:1) (periplasm) | H2O + 1-octadec-11-enoyl-sn-glycerol 3-phosphate <-> 2 H+ + Glycerol-3-phosphate + octadecenoate | cytosol | 3.1.1.5 | 1381116_._3_._peg_._3553 | -
anteisopentadecanoyl-CDPdiacylglycerol:sn-glycerol-3-phosphate 3-phosphatidyltransferase | Glycerol-3-phosphate + CDP-1,2-dianteisopentadecanoylglycerol <-> CMP + Dianteisopentadecanoylphosphatidylglycerophosphate | cytosol | 2.7.8.5 | 1381116_._3_._peg_._1643 | -
Lysophospholipase L1 (2-acylglycerophosphotidate, n-C16:0) (periplasm) | H2O + 1-hexadecanoyl-sn-glycerol 3-phosphate <-> 2 H+ + Glycerol-3-phosphate + Palmitate | cytosol | 3.1.1.5 | 1381116_._3_._peg_._3553 | -
Phosphatidylglycerol synthase (n-C16:0) | Glycerol-3-phosphate + CDP-1,2-dihexadecanoylglycerol <-> CMP + Phosphatidylglycerophosphate dihexadecanoyl | cytosol | 2.7.8.5 | 1381116_._3_._peg_._1643 | -
Phosphatidylglycerol synthase (n-C18:1) | Glycerol-3-phosphate + CDP-1,2-dioctadec-11-enoylglycerol <-> CMP + Phosphatidylglycerophosphate dioctadec-11-enoyl | cytosol | 2.7.8.5 | 1381116_._3_._peg_._1643 | -
Lysophospholipase L2 (2-acylglycerophosphotidate, n-C18:0) | H2O + 2-octadecanoyl-sn-glycerol 3-phosphate <-> 2 H+ + Glycerol-3-phosphate + ocdca | cytosol | 3.1.1.5 | 1381116_._3_._peg_._3553 | -
Lysophospholipase L1 (2-acylglycerophosphotidate, n-C18:0) (periplasm) | H2O + 1-octadecanoyl-sn-glycerol 3-phosphate <-> H+ + Glycerol-3-phosphate + ocdca | cytosol | 3.1.1.5 | 1381116_._3_._peg_._3553 | -
isohexadecanoyl-CDPdiacylglycerol:sn-glycerol-3-phosphate 3-phosphatidyltransferase | Glycerol-3-phosphate + CDP-1,2-diisohexadecanoylglycerol <-> CMP + Diisohexadecanoylphosphatidylglycerophosphate | cytosol | 2.7.8.5 | 1381116_._3_._peg_._1643 | -
Lysophospholipase L2 (2-acylglycerophosphotidate, n-C16:1) | H2O + 2-hexadec-9-enoyl-sn-glycerol 3-phosphate <-> 2 H+ + Glycerol-3-phosphate + hexadecenoate | cytosol | 3.1.1.5 | 1381116_._3_._peg_._3553 | -
glycerol-3-phosphate dehydrogenase (menaquinone-8) | Glycerol-3-phosphate + Menaquinone 8 -> Glycerone-phosphate + Menaquinol 8 | cytosol | 1.1.99.5 | 1381116_._3_._peg_._551 | -
Phosphatidylglycerol synthase (n-C18:0) | Glycerol-3-phosphate + CDP-1,2-dioctadecanoylglycerol <-> CMP + Phosphatidylglycerophosphate dioctadecanoyl | cytosol | 2.7.8.5 | 1381116_._3_._peg_._1643 | -
Lysophospholipase L2 (2-acylglycerophosphotidate, n-C16:0) | H2O + 2-hexadecanoyl-sn-glycerol 3-phosphate <-> 2 H+ + Glycerol-3-phosphate + Palmitate | cytosol | 3.1.1.5 | 1381116_._3_._peg_._3553 | -
Phosphatidylglycerol synthase (n-C14:1) | Glycerol-3-phosphate + CDP-1,2-ditetradec-7-enoylglycerol <-> CMP + Phosphatidylglycerophosphate ditetradec-7-enoyl | cytosol | 2.7.8.5 | 1381116_._3_._peg_._1643 | -
Lysophospholipase L2 (2-acylglycerophosphotidate, n-C14:0) | H2O + 2-tetradecanoyl-sn-glycerol 3-phosphate <-> 2 H+ + Glycerol-3-phosphate + Myristic acid | cytosol | 3.1.1.5 | 1381116_._3_._peg_._3553 | -
Phosphatidylglycerol synthase (n-C14:0) | Glycerol-3-phosphate + CDP-1,2-ditetradecanoylglycerol <-> CMP + Phosphatidylglycerophosphate ditetradecanoyl | cytosol | 2.7.8.5 | 1381116_._3_._peg_._1643 | -
isoheptadecanoyl-CDPdiacylglycerol:sn-glycerol-3-phosphate 3-phosphatidyltransferase | Glycerol-3-phosphate + CDP-1,2-diisoheptadecanoylglycerol <-> CMP + Diisoheptadecanoylphosphatidylglycerophosphate | cytosol | 2.7.8.5 | 1381116_._3_._peg_._1643 | -
isoheptadecanoyl-Phosphatidylglycerophosphate phosphohydrolase | H2O + Diisoheptadecanoylphosphatidylglycerophosphate -> Phosphate + H+ + Diisoheptadecanoylphosphatidylglycerol | cytosol | 3.1.3.27 | - | -
isoheptadecanoyl-cardiolipin synthase | 2 Diisoheptadecanoylphosphatidylglycerol -> Glycerol + Isoheptadecanoylcardiolipin (B. subtilis) | cytosol | - | - | -
Lysophospholipase L1 (2-acylglycerophosphotidate, n-C16:1) (periplasm) | H2O + 1-hexadec-9-enoyl-sn-glycerol 3-phosphate <-> 2 H+ + Glycerol-3-phosphate + hexadecenoate | cytosol | 3.1.1.5 | 1381116_._3_._peg_._3553 | -
isotetradecanoyl-CDPdiacylglycerol:sn-glycerol-3-phosphate 3-phosphatidyltransferase | Glycerol-3-phosphate + CDP-1,2-diisotetradecanoylglycerol <-> CMP + Diisotetradecanoylphosphatidylglycerophosphate | cytosol | 2.7.8.5 | 1381116_._3_._peg_._1643 | -
Lysophospholipase L1 (2-acylglycerophosphotidate, n-C14:0) (periplasm) | H2O + 1-tetradecanoyl-sn-glycerol 3-phosphate <-> H+ + Glycerol-3-phosphate + Myristic acid | cytosol | 3.1.1.5 | 1381116_._3_._peg_._3553 | -
Phosphatidylglycerol synthase (n-C12:0) | Glycerol-3-phosphate + CDP-1,2-didodecanoylglycerol <-> CMP + Phosphatidylglycerophosphate didodecanoyl | cytosol | 2.7.8.5 | 1381116_._3_._peg_._1643 | -
Phosphatidylglycerol synthase (n-C16:1) | Glycerol-3-phosphate + CDP-1,2-dihexadec-9-enoylglycerol <-> CMP + Phosphatidylglycerophosphate dihexadec-9-enoyl | cytosol | 2.7.8.5 | 1381116_._3_._peg_._1643 | -
isoheptadecanoyl-glycerol-3-phosphate O-acyltransferase | Glycerol-3-phosphate + fa11coa -> CoA + 1-isoheptadecanoyl-sn-glycerol 3-phosphate | cytosol | 2.3.1.15 | - | -
isoheptadecanoyl-1-acylglycerol-3-phosphate O-acyltransferase | fa11coa + 1-isoheptadecanoyl-sn-glycerol 3-phosphate -> CoA + H+ + 1,2-diisoheptadecanoyl-sn-glycerol 3-phosphate | cytosol | 2.3.1.51 | - | -
isoheptadecanoyl-Diacylglycerol kinase | ATP + 1,2-Diisoheptadecanoyl-sn-glycerol <-> ADP + 1,2-diisoheptadecanoyl-sn-glycerol 3-phosphate | cytosol | 2.7.1.107 | 1381116_._3_._peg_._3122 | -
isoheptadecanoyl-phosphatidate cytidylyltransferase | CTP + 1,2-diisoheptadecanoyl-sn-glycerol 3-phosphate <-> PPi + H+ + CDP-1,2-diisoheptadecanoylglycerol | cytosol | 2.7.7.41 | 1381116_._3_._peg_._2138 or 1381116_._3_._peg_._2139 | -
isoheptadecanoyl-CDPdiacylglycerol-serine O-phosphatidyltransferase | L-Serine + CDP-1,2-diisoheptadecanoylglycerol -> CMP + 2 H+ + Diisoheptadecanoylphosphatidylserine | cytosol | 2.7.8.8 | - | -
isoheptadecanoyl-phosphatidylserine decarboxylase | 2 H+ + Diisoheptadecanoylphosphatidylserine -> CO2 + Diisoheptadecanoylphosphatidylethanolamine | cytosol | 4.1.1.65 | - | -
Lysophospholipase L2 (2-acylglycerophosphoethanolamine, n-C14:0) | H2O + 2-Acyl-sn-glycero-3-phosphoethanolamine tetradecanoyl <-> H+ + Glycerophosphoethanolamine + Myristic acid | cytosol | 3.1.1.5 | 1381116_._3_._peg_._3553 | -
Lysophospholipase L1 (2-acylglycerophosphoethanolamine, n-C16:1) (periplasm) | H2O + 1-Acyl-sn-glycero-3-phosphoethanolamine hexadec-9-enoyl <-> H+ + Glycerophosphoethanolamine + hexadecenoate | cytosol | 3.1.1.5 | 1381116_._3_._peg_._3553 | -
Lysophospholipase L2 (2-acylglycerophosphoethanolamine, n-C12:0) | H2O + 2-Acyl-sn-glycero-3-phosphoethanolamine dodecanoyl <-> H+ + Glycerophosphoethanolamine + ddca | cytosol | 3.1.1.5 | 1381116_._3_._peg_._3553 | -
Lysophospholipase L1 (2-acylglycerophosphoethanolamine, n-C18:1) (periplasm) | H2O + L-2-Lysophosphatidylethanolamine <-> H+ + Glycerophosphoethanolamine + octadecenoate | cytosol | 3.1.1.5 | 1381116_._3_._peg_._3553 | -
Lysophospholipase L2 (2-acylglycerophosphoethanolamine, n-C16:0) | H2O + 2-Acyl-sn-glycero-3-phosphoethanolamine (n-C16:0) <-> H+ + Palmitate + Glycerophosphoethanolamine | cytosol | 3.1.1.5 | 1381116_._3_._peg_._3553 | -
Lysophospholipase L1 (2-acylglycerophosphoglycerol, n-C16:0) (periplasm) | H2O + 1-Acyl-sn-glycero-3-phosphoglycerol hexadecanoyl <-> H+ + Palmitate + Glycerophosphoglycerol | cytosol | 3.1.1.5 | 1381116_._3_._peg_._3553 | -
Lysophospholipase L2 (2-acylglycerophosphoglycerol, n-C16:0) | H2O + 2-Acyl-sn-glycero-3-phosphoglycerol hexadecanoyl <-> H+ + Palmitate + Glycerophosphoglycerol | cytosol | 3.1.1.5 | 1381116_._3_._peg_._3553 | -
Lysophospholipase L1 (2-acylglycerophosphoethanolamine, n-C16:0) (periplasm) | H2O + 1-Acyl-sn-glycero-3-phosphoethanolamine hexadecanoyl <-> H+ + Palmitate + Glycerophosphoethanolamine | cytosol | 3.1.1.5 | 1381116_._3_._peg_._3553 | -
Lysophospholipase L2 (2-acylglycerophosphoethanolamine, n-C18:1) | H2O + 2-Acyl-sn-glycero-3-phosphoethanolamine octadec-11-enoyl <-> H+ + Glycerophosphoethanolamine + octadecenoate | cytosol | 3.1.1.5 | 1381116_._3_._peg_._3553 | -
Lysophospholipase L2 (2-acylglycerophosphoethanolamine, n-C18:0) | H2O + 2-Acyl-sn-glycero-3-phosphoethanolamine (n-C18:0) <-> H+ + Glycerophosphoethanolamine + ocdca | cytosol | 3.1.1.5 | 1381116_._3_._peg_._3553 | -
Lysophospholipase L1 (2-acylglycerophosphoethanolamine, n-C14:0) (periplasm) | H2O + 1-Acyl-sn-glycero-3-phosphoethanolamine tetradecanoyl <-> H+ + Glycerophosphoethanolamine + Myristic acid | cytosol | 3.1.1.5 | 1381116_._3_._peg_._3553 | -
Lysophospholipase L1 (2-acylglycerophosphoethanolamine, n-C12:0) (periplasm) | H2O + 1-Acyl-sn-glycero-3-phosphoethanolamine dodecanoyl <-> H+ + Glycerophosphoethanolamine + ddca | cytosol | 3.1.1.5 | 1381116_._3_._peg_._3553 | -
Lysophospholipase L1 (2-acylglycerophosphoethanolamine, n-C14:1) (periplasm) | H2O + 1-Acyl-sn-glycero-3-phosphoethanolamine tetradec-7-enoyl <-> H+ + Glycerophosphoethanolamine + tetradecenoate | cytosol | 3.1.1.5 | 1381116_._3_._peg_._3553 | -
Lysophospholipase L2 (2-acylglycerophosphoethanolamine, n-C16:1) | H2O + 2-Acyl-sn-glycero-3-phosphoethanolamine hexadec-9-enoyl <-> H+ + Glycerophosphoethanolamine + hexadecenoate | cytosol | 3.1.1.5 | 1381116_._3_._peg_._3553 | -
Lysophospholipase L1 (2-acylglycerophosphoglycerol, n-C16:1) (periplasm) | H2O + 1-Acyl-sn-glycero-3-phosphoglycerol hexadec-9-enoyl <-> H+ + Glycerophosphoglycerol + hexadecenoate | cytosol | 3.1.1.5 | 1381116_._3_._peg_._3553 | -
Lysophospholipase L2 (2-acylglycerophosphoglycerol, n-C12:0) | H2O + 2-Acyl-sn-glycero-3-phosphoglycerol dodecanoyl <-> H+ + ddca + Glycerophosphoglycerol | cytosol | 3.1.1.5 | 1381116_._3_._peg_._3553 | -
Lysophospholipase L1 (2-acylglycerophosphoglycerol, n-C12:0) (periplasm) | H2O + 1-Acyl-sn-glycero-3-phosphoglycerol dodecanoyl <-> H+ + ddca + Glycerophosphoglycerol | cytosol | 3.1.1.5 | 1381116_._3_._peg_._3553 | -
Lysophospholipase L1 (2-acylglycerophosphoglycerol, n-C18:0) (periplasm) | H2O + 1-Acyl-sn-glycero-3-phosphoglycerol octadecanoyl <-> H+ + ocdca + Glycerophosphoglycerol | cytosol | 3.1.1.5 | 1381116_._3_._peg_._3553 | -
Lysophospholipase L2 (2-acylglycerophosphoglycerol, n-C18:0) | H2O + 2-Acyl-sn-glycero-3-phosphoglycerol octadecanoyl <-> H+ + ocdca + Glycerophosphoglycerol | cytosol | 3.1.1.5 | 1381116_._3_._peg_._3553 | -
Phospholipase A1 (phosphatidylethanolamine, n-C18:0) (periplasm) | H+ + ocdca + 2-Acyl-sn-glycero-3-phosphoethanolamine (n-C18:0) -> H2O + phosphatidylethanolamine dioctadecanoyl | cytosol | 3.1.1.32 | - | -
Phospholipase A2 (phosphatidylglycerol, n-C18:0) (periplasm) | H+ + ocdca + 1-Acyl-sn-glycero-3-phosphoglycerol octadecanoyl -> H2O + Phosphatidylglycerol dioctadecanoyl | cytosol | 3.1.1.4 | - | -
stearoyl-cardiolipin synthase | 2 Phosphatidylglycerol dioctadecanoyl -> Glycerol + Stearoylcardiolipin (B. subtilis) | cytosol | - | - | -
Phospholipase A1 (phosphatidate, n-C18:0) (periplasm) | H+ + ocdca + 2-octadecanoyl-sn-glycerol 3-phosphate -> H2O + 1,2-dioctadecanoyl-sn-glycerol 3-phosphate | cytosol | 3.1.1.32 | - | -
CDP-diacylglycerol synthetase (n-C18:0) | CTP + 1,2-dioctadecanoyl-sn-glycerol 3-phosphate <-> PPi + H+ + CDP-1,2-dioctadecanoylglycerol | cytosol | 2.7.7.41 | 1381116_._3_._peg_._2138 or 1381116_._3_._peg_._2139 | -
diacylglycerol kinase (n-C18:0) | ATP + 1,2-Diacyl-sn-glycerol dioctadecanoyl <-> ADP + 1,2-dioctadecanoyl-sn-glycerol 3-phosphate | cytosol | 2.7.1.107 | 1381116_._3_._peg_._3122 | -
Lysophospholipase L1 (2-acylglycerophosphoglycerol, n-C14:1) (periplasm) | H2O + 1-Acyl-sn-glycero-3-phosphoglycerol tetradec-7-enoyl <-> H+ + Glycerophosphoglycerol + tetradecenoate | cytosol | 3.1.1.5 | 1381116_._3_._peg_._3553 | -
Lysophospholipase L2 (2-acylglycerophosphoglycerol, n-C14:0) | H2O + 2-Acyl-sn-glycero-3-phosphoglycerol tetradecanoyl <-> H+ + Glycerophosphoglycerol + Myristic acid | cytosol | 3.1.1.5 | 1381116_._3_._peg_._3553 | -
Lysophospholipase L2 (2-acylglycerophosphoglycerol, n-C18:1) | H2O + 2-Acyl-sn-glycero-3-phosphoglycerol octadec-11-enoyl <-> H+ + Glycerophosphoglycerol + octadecenoate | cytosol | 3.1.1.5 | 1381116_._3_._peg_._3553 | -
Lysophospholipase L1 (2-acylglycerophosphoglycerol, n-C14:0) (periplasm) | H2O + 1-Acyl-sn-glycero-3-phosphoglycerol tetradecanoyl <-> H+ + Glycerophosphoglycerol + Myristic acid | cytosol | 3.1.1.5 | 1381116_._3_._peg_._3553 | -
Lysophospholipase L1 (2-acylglycerophosphoglycerol, n-C18:1) (periplasm) | H2O + 1-Acyl-sn-glycero-3-phosphoglycerol octadec-11-enoyl <-> H+ + Glycerophosphoglycerol + octadecenoate | cytosol | 3.1.1.5 | 1381116_._3_._peg_._3553 | -
Lysophospholipase L2 (2-acylglycerophosphoglycerol, n-C16:1) | H2O + 2-Acyl-sn-glycero-3-phosphoglycerol hexadec-9-enoyl <-> H+ + Glycerophosphoglycerol + hexadecenoate | cytosol | 3.1.1.5 | 1381116_._3_._peg_._3553 | -
fatty-acid--CoA ligase (hexadecenoate), peroxisomal | ATP + CoA + hexadecenoate -> PPi + AMP + Hexadecenoyl-CoA | cytosol | - | 1381116_._3_._peg_._3181 | -
fatty-acid--CoA ligase (octadecenoate) | ATP + CoA + octadecenoate -> PPi + AMP + Octadecenoyl-CoA | cytosol | - | 1381116_._3_._peg_._3181 | -
anteisoheptadecanoyl-CDPdiacylglycerol-serine O-phosphatidyltransferase | L-Serine + CDP-1,2-dianteisoheptadecanoylglycerol -> CMP + 2 H+ + Dianteisoheptadecanoylphosphatidylserine | cytosol | 2.7.8.8 | - | -
anteisoheptadecanoyl-phosphatidylserine decarboxylase | 2 H+ + Dianteisoheptadecanoylphosphatidylserine -> CO2 + Dianteisoheptadecanoylphosphatidylethanolamine | cytosol | 4.1.1.65 | - | -
12-methyl-tetra-decanoyl-ACP:[acyl-carrier-protein] transferase | CoA + 2 H+ + 12-methyl-tetra-decanoyl-ACP <-> fa4coa + ACP | cytosol | 2.3.1.0 | 1381116_._3_._peg_._3140 | -
12-methyl-tridecanoyl-ACP:[acyl-carrier-protein] transferase | CoA + 2 H+ + 12-methyl-tridecanoyl-ACP <-> fa1coa + ACP | cytosol | 2.3.1.0 | 1381116_._3_._peg_._3140 | -
15-methyl-hexa-decanoyl-ACP:[acyl-carrier-protein] transferase | CoA + 2 H+ + 15-methyl-hexa-decanoyl-ACP <-> fa11coa + ACP | cytosol | 2.3.1.0 | 1381116_._3_._peg_._3140 | -
3-methylbutanoyl-CoA:[acyl-carrier-protein] transferase | Isovaleryl-CoA + ACP <-> CoA + H+ + isovaleryl-ACP | cytosol | 2.3.1.0 | 1381116_._3_._peg_._3140 | -
3-methylbutanoyl-ACP:malonyl-[acyl-carrier-protein] C-acyltransferase (decarboxylating) | Malonyl-acyl-carrierprotein- + isovaleryl-ACP -> CO2 + ACP + 5-methyl-3-oxo-hexanoyl-ACP | cytosol | 2.3.1.0 | 1381116_._3_._peg_._213 and 1381116_._3_._peg_._3142 | -
5-methyl-3-oxo-hexanoyl-ACP:NADP+ oxidoreductase | NADPH + H+ + 5-methyl-3-oxo-hexanoyl-ACP -> NADP + 5-methyl-3-hydroxy-hexanoyl-ACP | cytosol | 1.1.1.0 | - | -
5-methyl-3-hydroxy-hexanoyl-ACP hydro-lyase | 5-methyl-3-hydroxy-hexanoyl-ACP -> H2O + 5-methyl-trans-hex-2-enoyl-ACP | cytosol | 4.2.1.0 | - | -
5-methyl-trans-hex-2-enoyl-ACP:NAD+ oxidoreductase (A-specific) | NADH + H+ + 5-methyl-trans-hex-2-enoyl-ACP -> NAD + 5-methyl-hexanoyl-ACP | cytosol | 1.3.1.0 | - | -
5-methyl-hexanoyl-ACP:malonyl-[acyl-carrier-protein] C-acyltransferase (decarboxylating) | Malonyl-acyl-carrierprotein- + 5-methyl-hexanoyl-ACP -> CO2 + ACP + 7-methyl-3-oxo-octanoyl-ACP | cytosol | 2.3.1.0 | 1381116_._3_._peg_._213 and 1381116_._3_._peg_._3142 | -
7-methyl-3-oxo-octanoyl-ACP:NADP+ oxidoreductase | NADPH + H+ + 7-methyl-3-oxo-octanoyl-ACP -> NADP + 7-methyl-3-hydroxy-octanoyl-ACP | cytosol | 1.1.1.0 | - | -
7-methyl-3-hydroxy-octanoyl-ACP hydro-lyase | 7-methyl-3-hydroxy-octanoyl-ACP -> H2O + 7-methyl-trans-oct-2-enoyl-ACP | cytosol | 4.2.1.0 | - | -
7-methyl-trans-oct-2-enoyl-ACP:NAD+ oxidoreductase (A-specific) | NADH + H+ + 7-methyl-trans-oct-2-enoyl-ACP -> NAD + 7-methyl-octanoyl-ACP | cytosol | 1.3.1.0 | - | -
7-methyl-octanoyl-ACP:malonyl-[acyl-carrier-protein] C-acyltransferase (decarboxylating) | Malonyl-acyl-carrierprotein- + 7-methyl-octanoyl-ACP -> CO2 + ACP + 9-methyl-3-oxo-decanoyl-ACP | cytosol | 2.3.1.0 | 1381116_._3_._peg_._213 and 1381116_._3_._peg_._3142 | -
9-methyl-3-oxo-decanoyl-ACP:NADP+ oxidoreductase | NADPH + H+ + 9-methyl-3-oxo-decanoyl-ACP -> NADP + 9-methyl-3-hydroxy-decanoyl-ACP | cytosol | 1.1.1.0 | - | -
9-methyl-3-hydroxy-decanoyl-ACP hydro-lyase | 9-methyl-3-hydroxy-decanoyl-ACP -> H2O + 9-methyl-trans-dec-2-enoyl-ACP | cytosol | 4.2.1.0 | - | -
9-methyl-trans-dec-2-enoyl-ACP:NAD+ oxidoreductase (A-specific) | NADH + H+ + 9-methyl-trans-dec-2-enoyl-ACP -> NAD + 9-methyl-decanoyl-ACP | cytosol | 1.3.1.0 | - | -
9-methyl-decanoyl-ACP:malonyl-[acyl-carrier-protein] C-acyltransferase (decarboxylating) | Malonyl-acyl-carrierprotein- + 9-methyl-decanoyl-ACP -> CO2 + ACP + 11-methyl-3-oxo-dodecanoyl-ACP | cytosol | 2.3.1.0 | 1381116_._3_._peg_._213 and 1381116_._3_._peg_._3142 | -
11-methyl-3-oxo-dodecanoyl-ACP:NADP+ oxidoreductase | NADPH + H+ + 11-methyl-3-oxo-dodecanoyl-ACP -> NADP + 11-methyl-3-hydroxy-dodecanoyl-ACP | cytosol | 1.1.1.0 | - | -
11-methyl-3-hydroxy-dodecanoyl-ACP hydro-lyase | 11-methyl-3-hydroxy-dodecanoyl-ACP -> H2O + 11-methyl-trans-dodec-2-enoyl-ACP | cytosol | 4.2.1.0 | - | -
11-methyl-trans-dodec-2-enoyl-ACP:NAD+ oxidoreductase (A-specific) | NADH + H+ + 11-methyl-trans-dodec-2-enoyl-ACP -> NAD + 11-methyl-dodecanoyl-ACP | cytosol | 1.3.1.0 | - | -
11-methyl-dodecanoyl-ACP:malonyl-[acyl-carrier-protein] C-acyltransferase (decarboxylating) | Malonyl-acyl-carrierprotein- + 11-methyl-dodecanoyl-ACP -> CO2 + ACP + 13-methyl-3-oxo-tetra-decanoyl-ACP | cytosol | 2.3.1.0 | 1381116_._3_._peg_._213 and 1381116_._3_._peg_._3142 | -
13-methyl-3-oxo-tetra-decanoyl-ACP:NADP+ oxidoreductase | NADPH + H+ + 13-methyl-3-oxo-tetra-decanoyl-ACP -> NADP + 13-methyl-3-hydroxy-tetra-decanoyl-ACP | cytosol | 1.1.1.0 | - | -
13-methyl-3-hydroxy-tetra-decanoyl-ACP hydro-lyase | 13-methyl-3-hydroxy-tetra-decanoyl-ACP -> H2O + 13-methyl-trans-tetra-dec-2-enoyl-ACP | cytosol | 4.2.1.0 | - | -
13-methyl-trans-tetra-dec-2-enoyl-ACP:NAD+ oxidoreductase (A-specific) | NADH + H+ + 13-methyl-trans-tetra-dec-2-enoyl-ACP -> NAD + 13-methyl-tetra-decanoyl-ACP | cytosol | 1.3.1.0 | - | -
13-methyl-tetra-decanoyl-ACP:malonyl-[acyl-carrier-protein] C-acyltransferase (decarboxylating) | Malonyl-acyl-carrierprotein- + 13-methyl-tetra-decanoyl-ACP -> CO2 + ACP + 15-methyl-3-oxo-hexa-decanoyl-ACP | cytosol | 2.3.1.0 | 1381116_._3_._peg_._213 and 1381116_._3_._peg_._3142 | -
15-methyl-3-oxo-hexa-decanoyl-ACP:NADP+ oxidoreductase | NADPH + H+ + 15-methyl-3-oxo-hexa-decanoyl-ACP -> NADP + 15-methyl-3-hydroxy-hexa-decanoyl-ACP | cytosol | 1.1.1.0 | - | -
15-methyl-3-hydroxy-hexa-decanoyl-ACP hydro-lyase | 15-methyl-3-hydroxy-hexa-decanoyl-ACP -> H2O + 15-methyl-trans-hexa-dec-2-enoyl-ACP | cytosol | 4.2.1.0 | - | -
15-methyl-trans-hexa-dec-2-enoyl-ACP:NAD+ oxidoreductase (A-specific) | NADH + H+ + 15-methyl-trans-hexa-dec-2-enoyl-ACP -> NAD + 15-methyl-hexa-decanoyl-ACP | cytosol | 1.3.1.0 | - | -
4-methyl-3-oxo-hexanoyl-ACP:NADP+ oxidoreductase | NADPH + H+ + 4-methyl-3-oxo-hexanoyl-ACP -> NADP + 4-methyl-3-hydroxy-hexanoyl-ACP | cytosol | 1.1.1.0 | - | -
4-methyl-3-hydroxy-hexanoyl-ACP hydro-lyase | 4-methyl-3-hydroxy-hexanoyl-ACP -> H2O + 4-methyl-trans-hex-2-enoyl-ACP | cytosol | 4.2.1.0 | - | -
4-methyl-trans-hex-2-enoyl-ACP:NAD+ oxidoreductase (A-specific) | NADH + H+ + 4-methyl-trans-hex-2-enoyl-ACP -> NAD + 4-methyl-hexanoyl-ACP | cytosol | 1.3.1.0 | - | -
4-methyl-hexanoyl-ACP:malonyl-[acyl-carrier-protein] C-acyltransferase (decarboxylating) | Malonyl-acyl-carrierprotein- + 4-methyl-hexanoyl-ACP -> CO2 + ACP + 6-methyl-3-oxo-octanoyl-ACP | cytosol | 2.3.1.0 | 1381116_._3_._peg_._213 and 1381116_._3_._peg_._3142 | -
6-methyl-3-oxo-octanoyl-ACP:NADP+ oxidoreductase | NADPH + H+ + 6-methyl-3-oxo-octanoyl-ACP -> NADP + 6-methyl-3-hydroxy-octanoyl-ACP | cytosol | 1.1.1.0 | - | -
6-methyl-3-hydroxy-octanoyl-ACP hydro-lyase | 6-methyl-3-hydroxy-octanoyl-ACP -> H2O + 6-methyl-trans-oct-2-enoyl-ACP | cytosol | 4.2.1.0 | - | -
6-methyl-trans-oct-2-enoyl-ACP:NAD+ oxidoreductase (A-specific) | NADH + H+ + 6-methyl-trans-oct-2-enoyl-ACP -> NAD + 6-methyl-octanoyl-ACP | cytosol | 1.3.1.0 | - | -
6-methyl-octanoyl-ACP:malonyl-[acyl-carrier-protein] C-acyltransferase (decarboxylating) | Malonyl-acyl-carrierprotein- + 6-methyl-octanoyl-ACP -> CO2 + ACP + 8-methyl-3-oxo-decanoyl-ACP | cytosol | 2.3.1.0 | 1381116_._3_._peg_._213 and 1381116_._3_._peg_._3142 | -
8-methyl-3-oxo-decanoyl-ACP:NADP+ oxidoreductase | NADPH + H+ + 8-methyl-3-oxo-decanoyl-ACP -> NADP + 8-methyl-3-hydroxy-decanoyl-ACP | cytosol | 1.1.1.0 | - | -
8-methyl-3-hydroxy-decanoyl-ACP hydro-lyase | 8-methyl-3-hydroxy-decanoyl-ACP -> H2O + 8-methyl-trans-dec-2-enoyl-ACP | cytosol | 4.2.1.0 | - | -
8-methyl-trans-dec-2-enoyl-ACP:NAD+ oxidoreductase (A-specific) | NADH + H+ + 8-methyl-trans-dec-2-enoyl-ACP -> NAD + 8-methyl-decanoyl-ACP | cytosol | 1.3.1.0 | - | -
8-methyl-decanoyl-ACP:malonyl-[acyl-carrier-protein] C-acyltransferase (decarboxylating) | Malonyl-acyl-carrierprotein- + 8-methyl-decanoyl-ACP -> CO2 + ACP + 10-methyl-3-oxo-dodecanoyl-ACP | cytosol | 2.3.1.0 | 1381116_._3_._peg_._213 and 1381116_._3_._peg_._3142 | -
10-methyl-3-oxo-dodecanoyl-ACP:NADP+ oxidoreductase | NADPH + H+ + 10-methyl-3-oxo-dodecanoyl-ACP -> NADP + 10-methyl-3-hydroxy-dodecanoyl-ACP | cytosol | 1.1.1.0 | - | -
10-methyl-3-hydroxy-dodecanoyl-ACP hydro-lyase | 10-methyl-3-hydroxy-dodecanoyl-ACP -> H2O + 10-methyl-trans-dodec-2-enoyl-ACP | cytosol | 4.2.1.0 | - | -
10-methyl-trans-dodec-2-enoyl-ACP:NAD+ oxidoreductase (A-specific) | NADH + H+ + 10-methyl-trans-dodec-2-enoyl-ACP -> NAD + 10-methyl-dodecanoyl-ACP | cytosol | 1.3.1.0 | - | -
10-methyl-dodecanoyl-ACP:malonyl-[acyl-carrier-protein] C-acyltransferase (decarboxylating) | Malonyl-acyl-carrierprotein- + 10-methyl-dodecanoyl-ACP -> CO2 + ACP + 12-methyl-3-oxo-tetra-decanoyl-ACP | cytosol | 2.3.1.0 | 1381116_._3_._peg_._213 and 1381116_._3_._peg_._3142 | -
12-methyl-3-oxo-tetra-decanoyl-ACP:NADP+ oxidoreductase | NADPH + H+ + 12-methyl-3-oxo-tetra-decanoyl-ACP -> NADP + 12-methyl-3-hydroxy-tetra-decanoyl-ACP | cytosol | 1.1.1.0 | - | -
12-methyl-3-hydroxy-tetra-decanoyl-ACP hydro-lyase | 12-methyl-3-hydroxy-tetra-decanoyl-ACP -> H2O + 12-methyl-trans-tetra-dec-2-enoyl-ACP | cytosol | 4.2.1.0 | - | -
12-methyl-trans-tetra-dec-2-enoyl-ACP:NAD+ oxidoreductase (A-specific) | NADH + H+ + 12-methyl-trans-tetra-dec-2-enoyl-ACP -> NAD + 12-methyl-tetra-decanoyl-ACP | cytosol | 1.3.1.0 | - | -
12-methyl-tetra-decanoyl-ACP:malonyl-[acyl-carrier-protein] C-acyltransferase (decarboxylating) | Malonyl-acyl-carrierprotein- + 12-methyl-tetra-decanoyl-ACP -> CO2 + ACP + 14-methyl-3-oxo-hexa-decanoyl-ACP | cytosol | 2.3.1.0 | 1381116_._3_._peg_._213 and 1381116_._3_._peg_._3142 | -
14-methyl-3-oxo-hexa-decanoyl-ACP:NADP+ oxidoreductase | NADPH + H+ + 14-methyl-3-oxo-hexa-decanoyl-ACP -> NADP + 14-methyl-3-hydroxy-hexa-decanoyl-ACP | cytosol | 1.1.1.0 | - | -
14-methyl-3-hydroxy-hexa-decanoyl-ACP hydro-lyase | 14-methyl-3-hydroxy-hexa-decanoyl-ACP -> H2O + 14-methyl-trans-hexa-dec-2-enoyl-ACP | cytosol | 4.2.1.0 | - | -
14-methyl-trans-hexa-dec-2-enoyl-ACP:NAD+ oxidoreductase (A-specific) | NADH + H+ + 14-methyl-trans-hexa-dec-2-enoyl-ACP -> NAD + 14-methyl-hexa-decanoyl-ACP | cytosol | 1.3.1.0 | - | -